# Peptidoglycan biosynthesis - Achromobacter sp. AONIH1
KEGG pathway achr00550
Organism: Achromobacter sp. AONIH1 (Prokaryotes > Bacteria > Betaproteobacteria > Achromobacter)
The steps and any description are KEGG's general ones. This genome's genes are matched to them by orthology.
Class: Metabolism > Glycan biosynthesis and metabolism

[Reactions]
* UDP-N-acetyl-alpha-D-glucosamine => UDP-N-acetyl-3-(1-carboxyvinyl)-D-glucosamine. Phosphoenolpyruvate + UDP-N-acetyl-alpha-D-glucosamine <=> UDP-N-acetyl-3-(1-carboxyvinyl)-D-glucosamine + Orthophosphate (R00660, EC 2.5.1.7). Catalysed by UDP-N-acetylglucosamine 1-carboxyvinyltransferase: C2U31_23095, murA (C2U31_05920).
* UDP-N-acetyl-3-(1-carboxyvinyl)-D-glucosamine => UDP-N-acetylmuramate. UDP-N-acetylmuramate + NAD+ <=> UDP-N-acetyl-3-(1-carboxyvinyl)-D-glucosamine + NADH + H+ (R03191, EC 1.3.1.98). Catalysed by UDP-N-acetylmuramate dehydrogenase: C2U31_11190.
* UDP-N-acetylmuramate => UDP-N-acetylmuramoyl-L-alanine. ATP + UDP-N-acetylmuramate + L-Alanine <=> ADP + Orthophosphate + UDP-N-acetylmuramoyl-L-alanine (R03193, EC 6.3.2.8). Catalysed by UDP-N-acetylmuramate--alanine ligase: C2U31_08770.
* UDP-N-acetylmuramoyl-L-alanine => UDP-N-acetylmuramoyl-L-alanyl-D-glutamate. ATP + UDP-N-acetylmuramoyl-L-alanine + D-Glutamate <=> ADP + Orthophosphate + UDP-N-acetylmuramoyl-L-alanyl-D-glutamate (R02783, EC 6.3.2.9). Catalysed by UDP-N-acetylmuramoylalanine--D-glutamate ligase: C2U31_08755.
* UDPMurNAc(oyl-L-Ala-D-gamma-Glu-L-Lys-D-Ala-D-Ala) + di-trans,poly-cis-Undecaprenyl phosphate => MurAc(oyl-L-Ala-D-gamma-Glu-L-Lys-D-Ala-D-Ala)-diphospho-undecaprenol. UDPMurNAc(oyl-L-Ala-D-gamma-Glu-L-Lys-D-Ala-D-Ala) + di-trans,poly-cis-Undecaprenyl phosphate <=> UMP + MurAc(oyl-L-Ala-D-gamma-Glu-L-Lys-D-Ala-D-Ala)-diphospho-undecaprenol (R05629, EC 2.7.8.13). Catalysed by phospho-N-acetylmuramoyl-pentapeptide-transferase: C2U31_08750.
* MurAc(oyl-L-Ala-D-gamma-Glu-L-Lys-D-Ala-D-Ala)-diphospho-undecaprenol => Undecaprenyl-diphospho-N-acetylmuramoyl-(N-acetylglucosamine)-L-alanyl-gamma-D-glutamyl-L-lysyl-D-alanyl-D-alanine. MurAc(oyl-L-Ala-D-gamma-Glu-L-Lys-D-Ala-D-Ala)-diphospho-undecaprenol + UDP-N-acetyl-alpha-D-glucosamine <=> Undecaprenyl-diphospho-N-acetylmuramoyl-(N-acetylglucosamine)-L-alanyl-gamma-D-glutamyl-L-lysyl-D-alanyl-D-alanine + UDP (R05662, EC 2.4.1.227). Catalysed by UDP-N-acetylglucosamine--N-acetylmuramyl-(pentapeptide) pyrophosphoryl-undecaprenol N-acetylglucosamine transferase: murG (C2U31_08765).
* UDP-N-acetylmuramoyl-L-alanyl-D-glutamate => UDP-N-acetylmuramoyl-L-alanyl-gamma-D-glutamyl-meso-2,6-diaminopimelate. ATP + UDP-N-acetylmuramoyl-L-alanyl-D-glutamate + meso-2,6-Diaminoheptanedioate <=> ADP + Orthophosphate + UDP-N-acetylmuramoyl-L-alanyl-gamma-D-glutamyl-meso-2,6-diaminopimelate (R02788, EC 6.3.2.13). Catalysed by MurE/MurF fusion protein: C2U31_08745.
* UDP-N-acetylmuramoyl-L-alanyl-gamma-D-glutamyl-meso-2,6-diaminopimelate + D-Alanyl-D-alanine => UDP-N-acetylmuramoyl-L-alanyl-D-glutamyl-6-carboxy-L-lysyl-D-alanyl-D-alanine. ATP + UDP-N-acetylmuramoyl-L-alanyl-gamma-D-glutamyl-meso-2,6-diaminopimelate + D-Alanyl-D-alanine <=> ADP + Orthophosphate + UDP-N-acetylmuramoyl-L-alanyl-D-glutamyl-6-carboxy-L-lysyl-D-alanyl-D-alanine (R04617, EC 6.3.2.10). Catalysed by MurE/MurF fusion protein: C2U31_08745.
* UDP-N-acetylmuramoyl-L-alanyl-D-glutamyl-6-carboxy-L-lysyl-D-alanyl-D-alanine + di-trans,poly-cis-Undecaprenyl phosphate => Undecaprenyl-diphospho-N-acetylmuramoyl-L-alanyl-D-glutamyl-meso-2,6-diaminopimeloyl-D-alanyl-D-alanine. UDP-N-acetylmuramoyl-L-alanyl-D-glutamyl-6-carboxy-L-lysyl-D-alanyl-D-alanine + di-trans,poly-cis-Undecaprenyl phosphate <=> UMP + Undecaprenyl-diphospho-N-acetylmuramoyl-L-alanyl-D-glutamyl-meso-2,6-diaminopimeloyl-D-alanyl-D-alanine (R05630, EC 2.7.8.13). Catalysed by phospho-N-acetylmuramoyl-pentapeptide-transferase: C2U31_08750.
* Undecaprenyl-diphospho-N-acetylmuramoyl-L-alanyl-D-glutamyl-meso-2,6-diaminopimeloyl-D-alanyl-D-alanine => Undecaprenyl-diphospho-N-acetylmuramoyl-(N-acetylglucosamine)-L-alanyl-D-glutamyl-meso-2,6-diaminopimeloyl-D-alanyl-D-alanine. Undecaprenyl-diphospho-N-acetylmuramoyl-L-alanyl-D-glutamyl-meso-2,6-diaminopimeloyl-D-alanyl-D-alanine + UDP-N-acetyl-alpha-D-glucosamine <=> Undecaprenyl-diphospho-N-acetylmuramoyl-(N-acetylglucosamine)-L-alanyl-D-glutamyl-meso-2,6-diaminopimeloyl-D-alanyl-D-alanine + UDP (R05032, EC 2.4.1.227). Catalysed by UDP-N-acetylglucosamine--N-acetylmuramyl-(pentapeptide) pyrophosphoryl-undecaprenol N-acetylglucosamine transferase: murG.
* UDP-N-acetyl-3-(1-carboxyvinyl)-D-glucosamine => UDP-N-acetylmuramate. UDP-N-acetylmuramate + NADP+ <=> UDP-N-acetyl-3-(1-carboxyvinyl)-D-glucosamine + NADPH + H+ (R03192, EC 1.3.1.98). Catalysed by UDP-N-acetylmuramate dehydrogenase: C2U31_11190.
* D-Alanine <=> D-Alanyl-D-alanine. ATP + 2 D-Alanine <=> ADP + Orthophosphate + D-Alanyl-D-alanine (R01150, EC 6.3.2.4). Catalysed by D-alanine-D-alanine ligase: C2U31_16635, C2U31_08775.
* trans,trans-Farnesyl diphosphate => di-trans,poly-cis-Undecaprenyl diphosphate. trans,trans-Farnesyl diphosphate + 8 Isopentenyl diphosphate <=> di-trans,poly-cis-Undecaprenyl diphosphate + 8 Diphosphate (R06447, EC 2.5.1.31). Catalysed by undecaprenyl diphosphate synthase: uppS (C2U31_18310).
* di-trans,poly-cis-Undecaprenyl diphosphate => di-trans,poly-cis-Undecaprenyl phosphate. di-trans,poly-cis-Undecaprenyl diphosphate + H2O <=> di-trans,poly-cis-Undecaprenyl phosphate + Orthophosphate (R05627, EC 3.6.1.27). Catalysed by undecaprenyl-diphosphatase: C2U31_26365; undecaprenyl-diphosphatase: C2U31_28975.

[Other genes on the map]
* C2U31_07835: monofunctional biosynthetic peptidoglycan transglycosylase [K03814; EC 2.4.99.28]
* C2U31_04180: penicillin-binding protein [K05366; EC 2.4.99.28, 3.4.16.4]
* C2U31_17085: penicillin-binding protein [K05366; EC 2.4.99.28, 3.4.16.4]
* pbpC (C2U31_24345): penicillin-binding protein 1C [K05367; EC 2.4.99.28]
* mrdA (C2U31_03145): penicillin-binding protein 2 [K05515; EC 3.4.16.4]
* C2U31_08740: cell division protein [K03587; EC 3.4.16.4]
* C2U31_03880: peptidase [K07258; EC 3.4.16.4]
* C2U31_15980: peptidase [K07258; EC 3.4.16.4]
* dacB (C2U31_28535): D-alanyl-D-alanine carboxypeptidase/D-alanyl-D-alanine-endopeptidase [K07259; EC 3.4.16.4, 3.4.21.-]
